Path2Models BMID000000141667: Penicillin and cephalosporin biosynthesis
Organism: Dickeya dadantii (strain Ech586)
1 reaction and 1 gene.
The model assigns no subsystems; reactions are grouped by the KEGG pathway of their KEGG reaction, so a group may be only a fragment of its pathway. Arrows are two-way because the pipeline did not curate directions.

reaction | equation | compartment | EC | gene rule | PMID
MNXR56509_i: Penicillin amidohydrolase | H2O + penicillin ⇌ 6-aminopenicillanic acid zwitterion + fatty acid anion | intracellular | 3.5.1.11 | Dd586_1728 | -